One subsystem of ModelinRefCondition_5mta (SystemsBioinformatics/cbmpy), a genome-scale metabolic model of an organism or community that the file does not name: 7 reactions.
The model file names no subsystems; reactions are grouped by the subsystem or pathway that their identifiers have in BiGG, VMH, KEGG or MetaCyc, so a group may be only a fragment of its pathway.

- NADP+ + Isocitrate → CO2 + NADPH + 2-Oxoglutarate in the cytosol. isocitrate dehydrogenase (NADP), no gene assigned.
- 2-Oxoglutarate + H+ → CO2 + Succinic semialdehyde in the cytosol. 2 oxoglutarate decarboxylase (EC 4.1.1.71), no gene assigned.
- Succinate [cytosol] + FAD [cytosol] ⇌ FADH2 [extracellular space] + Fumarate [cytosol]. Succinate dehydrogenase (EC 1.3.5.1), no gene assigned.
- H2O + Fumarate ⇌ L-Malate in the cytosol. fumarase (EC 4.2.1.2), no gene assigned.
- NAD+ + L-Malate ⇌ H+ + NADH + Oxaloacetate in the cytosol. malate dehydrogenase (EC 1.1.1.299, 1.1.1.37), no gene assigned.
- H2O + Acetyl-CoA + Oxaloacetate → H+ + CoA + Citrate in the cytosol. citrate synthase (EC 2.3.3.1, 2.3.3.16, 2.3.3.3), no gene assigned.
- ATP + CoA + Succinate ⇌ ADP + Phosphate + Succinyl-CoA in the cytosol. succinyl-CoA synthetase (ADP-forming) (EC 6.2.1.5), no gene assigned.

Subsystem: Citric Acid Cycle